One subsystem of Path2Models BMID000000142227, a genome-scale metabolic model of Salmonella enterica subsp. enterica serovar Javiana str. CFSAN001992: 13 reactions and 16 genes.
The model assigns no subsystems; reactions are grouped by the KEGG pathway of their KEGG reaction, so a group may be only a fragment of its pathway. Arrows are two-way because the pipeline did not curate directions.

1. ATP:FMN adenylyltransferase, EC 2.7.7.2
   H(+) + ATP + flavin mononucleotide ⇌ diphosphate(3-) + FAD  (intracellular)
   Genes: CFSAN001992_10805 or MetaCyc_GH9O_54_MONOMER

2. GTP 7,8-8,9-dihydrolase (diphosphate-forming), EC 3.5.4.25
   3 H2O + GTP ⇌ 2 H(+) + diphosphate(3-) + formate + 2,5-diamino-4-hydroxy-6-(5-phosphonatoribosylamino)pyrimidine(3-)  (intracellular)
   Genes: CFSAN001992_02930 or MetaCyc_GH9O_1537_MONOMER

3. 2,5-Diamino-6-hydroxy-4-(5-phosphoribosylamino)-pyrimidine 2-aminohydrolase, EC 3.5.4.26
   H(+) + H2O + 2,5-diamino-4-hydroxy-6-(5-phosphonatoribosylamino)pyrimidine(3-) ⇌ NH4(+) + 5-amino-6-(5-phospho-D-ribosylamino)uracil  (intracellular)
   Genes: CFSAN001992_09115 or MetaCyc_GH9O_3160_MONOMER

4. 5-amino-6-(5-phosphoribitylamino)uracil:NADP+ 1'-oxidoreductase, EC 1.1.1.193
   H(+) + 5-amino-6-(5-phospho-D-ribosylamino)uracil + NADPH ⇌ 5-amino-6-(5-phospho-D-ribitylamino)uracil + NADP(+)  (intracellular)
   Genes: CFSAN001992_09115 or MetaCyc_GH9O_3160_MONOMER

5. R07280, EC 3.1.3.-
   5-amino-6-(D-ribitylamino)uracil + phosphate ⇌ 5-amino-6-(5-phospho-D-ribitylamino)uracil + H2O  (intracellular)

6. FMNH2:NADP+ oxidoreductase, EC 1.5.1.-, 1.5.1.29, 1.5.1.38, 1.5.1.39
   2 H(+) + flavin mononucleotide + NADPH ⇌ FMNH2 + NADP(+)  (intracellular)
   Genes: CFSAN001992_13785 or MetaCyc_GH9O_4926_MONOMER

7. FMNH2:NAD+ oxidoreductase, EC 1.5.1.-, 1.5.1.29, 1.5.1.39, 1.5.1.41, 1.5.1.42
   2 H(+) + NADH(2-) + flavin mononucleotide ⇌ FMNH2 + NAD(+)  (intracellular)
   Genes: CFSAN001992_13785

8. D-ribulose 5-phosphate formate-lyase (L-3,4-dihydroxybutan-2-one 4-phosphate-forming), EC 4.1.99.12
   H(+) + 1-deoxy-L-glycero-tetrulose 4-phosphate + formate ⇌ D-ribulose 5-phosphate(2-)  (intracellular)
   Genes: CFSAN001992_17560 or MetaCyc_GH9O_3978_MONOMER

9. riboflavin-5-phosphate phosphohydrolase (acid optimum), EC 3.1.3.-, 3.1.3.2
   H2O + flavin mononucleotide ⇌ riboflavin + phosphate  (intracellular)
   Genes: CFSAN001992_12255 or CFSAN001992_12635

10. ATP:riboflavin 5'-phosphotransferase, EC 2.7.1.26
   H(+) + flavin mononucleotide + ADP ⇌ riboflavin + ATP  (intracellular)
   Genes: CFSAN001992_10805 or MetaCyc_GH9O_54_MONOMER

11. 6,7-Dimethyl-8-(1-D-ribityl)lumazine:6,7-dimethyl-8-(1-D-ribityl)lumazine 2,3-butanediyltransferase, EC 2.5.1.9
   H(+) + riboflavin + 5-amino-6-(D-ribitylamino)uracil ⇌ H(+) + 2 6,7-dimethyl-8-(1-D-ribityl)lumazine  (intracellular)
   Genes: CFSAN001992_04470 or MetaCyc_GH9O_1895_MONOMER

12. 5-amino-6-(D-ribitylamino)uracil butanedionetransferase, EC 2.5.1.78, 2.5.1.9
   H(+) + 6,7-dimethyl-8-(1-D-ribityl)lumazine + 2 H2O + phosphate ⇌ H(+) + 1-deoxy-L-glycero-tetrulose 4-phosphate + 5-amino-6-(D-ribitylamino)uracil  (intracellular)
   Genes: CFSAN001992_09110 or MetaCyc_GH9O_3159_MONOMER

13. CTP:riboflavin 5'-phosphotransferase, EC 2.7.1.161
   H(+) + CDP + flavin mononucleotide ⇌ riboflavin + CTP(3-)  (intracellular)
   Genes: CFSAN001992_10805

Genes: CFSAN001992_17560, MetaCyc_GH9O_3978_MONOMER, CFSAN001992_10805, MetaCyc_GH9O_54_MONOMER, CFSAN001992_12255, CFSAN001992_12635, CFSAN001992_02930, MetaCyc_GH9O_1537_MONOMER, CFSAN001992_09115, MetaCyc_GH9O_3160_MONOMER, CFSAN001992_09110, MetaCyc_GH9O_3159_MONOMER, CFSAN001992_04470, MetaCyc_GH9O_1895_MONOMER, CFSAN001992_13785, MetaCyc_GH9O_4926_MONOMER

Subsystem: Riboflavin metabolism